One subsystem of Model Exported from COBRA Toolbox (Ampholyt/ppa-yli-comparison), a genome-scale metabolic model of an organism or community that the file does not name: 36 reactions.

- H+ + NADPH + 7,8-Dihydrofolate -> NADP + Tetrahydrofolate in the mitochondrion. dihydrofolate reductase, mitochondrial (EC 1.5.1.3), no gene assigned.
- ATP + Tetrahydrofolate + Formate -> Phosphate + ADP + 10-Formyltetrahydrofolate in the mitochondrion. formate-tetrahydrofolate ligase, mitochondrial irreversible (EC 6.3.4.3), no gene assigned.
- H2O + 5,10-Methenyltetrahydrofolate <-> H+ + 10-Formyltetrahydrofolate in the mitochondrion. methenyltetrahydrifikate cyclohydrolase, mitochondrial (EC 1.5.1.15, 3.5.4.9), no gene assigned.
- H2O + NADP + 10-Formyltetrahydrofolate -> H+ + CO2 + NADPH + Tetrahydrofolate in the mitochondrion. formyltetrahydrofolate dehydrogenase, no gene assigned.
- H2O + H+ + GTP -> Formamidopyrimidine nucleoside triphosphate in the cytoplasm. GTP 8,9-hydrolase, no gene assigned.
- H2O + Formamidopyrimidine nucleoside triphosphate -> 2 H+ + Formate + 2,5-Diaminopyrimidine nucleoside triphosphate in the cytoplasm. formamidopyrimidine nucleoside triphosphate amidohydrolase, no gene assigned.
- 2,5-Diaminopyrimidine nucleoside triphosphate -> 2,5-Diamino-6-(5'-triphosphoryl-3',4'-trihydroxy-2'-oxopentyl)-amino-4-oxopyrimidine in the cytoplasm. 2,5-Diaminopyrimidine nucleoside triphosphate mutase, no gene assigned.
- 2,5-Diamino-6-(5'-triphosphoryl-3',4'-trihydroxy-2'-oxopentyl)-amino-4-oxopyrimidine -> H2O + 2-Amino-4-hydroxy-6-(erythro-1,2,3-trihydroxypropyl)dihydropteridine triphosphate in the cytoplasm. 2-Amino-4-hydroxy-6-(erythro-1,2,3-trihydroxypropyl) dihydropteridine triphosphate hydrolase, no gene assigned.
- H2O + 2-Amino-4-hydroxy-6-(erythro-1,2,3-trihydroxypropyl)dihydropteridine triphosphate -> Diphosphate + H+ + Dihydroneopterin monophosphate in the cytoplasm. Dihydroneopterin triphosphate pyrophosphatase (EC 3.6.1.67), no gene assigned.
- H2O + Dihydroneopterin monophosphate -> Phosphate + Dihydroneopterin in the cytoplasm. Dihydroneopterin monophosphate dephosphorylase (EC 3.6.1, 3.6.1.-), no gene assigned.
- 3 H2O + 2-Amino-4-hydroxy-6-(erythro-1,2,3-trihydroxypropyl)dihydropteridine triphosphate -> 2 H+ + 3 Phosphate + Dihydroneopterin in the cytoplasm. alkaline phosphatase (Dihydroneopterin) (EC 3.1.3.1), no gene assigned.
- ATP + Formate + Tetrahydrofolate -> Phosphate + ADP + 10-Formyltetrahydrofolate in the cytoplasm. formate-tetrahydrofolate ligase (EC 6.3.4.3), no gene assigned.
- L-Tyrosine + 10-Formyltetrahydrofolate -> H+ + Tetrahydrofolate + N-Formyl-L-tyrosine in the cytoplasm. N-Formyl-tyrosine synthase, no gene assigned.
- L-Glutamate + ATP + Tetrahydrofolate <-> H+ + Phosphate + ADP + Tetrahydrofolyl-[Glu](2) in the cytoplasm. Tetrahydrofolate:L-glutamate gamma-ligase (ADP-forming) (EC 6.3.2.17), no gene assigned.
- H2O + 5,10-Methenyltetrahydrofolate <-> H+ + 10-Formyltetrahydrofolate in the cytoplasm. methenyltetrahydrofolate cyclohydrolase (EC 1.5.1.15, 3.5.4.9), no gene assigned.
- H2O + NADP + 10-Formyltetrahydrofolate -> H+ + CO2 + NADPH + Tetrahydrofolate in the cytoplasm. formyltetrahydrofolate dehydrogenase (EC 1.5.1.6), no gene assigned.
- NADP + 7,8-Dihydrofolate <-> H+ + NADPH + Folate in the mitochondrion. folate reductase, no gene assigned.
- 2 H+ + 2 NADPH + Folate -> 2 NADP + Tetrahydrofolate in the mitochondrion. 5,6,7,8-Tetrahydrofolate:NADP+ oxidoreductase, no gene assigned.
- L-Glutamine + chorismate -> L-Glutamate + 4-amino-4-deoxychorismate in the cytoplasm. 4-amino-4-deoxychorismate synthase (EC 2.6.1.85), no gene assigned.
- 4-amino-4-deoxychorismate -> H+ + Pyruvate + 4-Aminobenzoate in the cytoplasm. 4-aminobenzoate synthase (EC 4.1.3.38), no gene assigned.
- 2-Amino-4-hydroxy-6-hydroxymethyl-7,8-dihydropteridine + 4-Aminobenzoate -> H2O + Dihydropteroate in the cytoplasm. dihydropteroate synthase, no gene assigned.
- L-Glutamate + ATP + Dihydropteroate -> H+ + Phosphate + ADP + 7,8-Dihydrofolate in the cytoplasm. dihydrofolate synthase (EC 6.3.2.12, 6.3.2.17), no gene assigned.
- H+ + NADPH + 7,8-Dihydrofolate -> NADP + Tetrahydrofolate in the cytoplasm. dihydrofolate reductase (irreversible), no gene assigned.
- 4-Aminobenzoate + 2-Amino-4-hydroxy-6-hydroxymethyl-7,8-dihydropteridine diphosphate -> Diphosphate + Dihydropteroate in the cytoplasm. dihydropteroate synthase (EC 2.5.1.15), no gene assigned.
- Dihydroneopterin -> 2-Amino-4-hydroxy-6-hydroxymethyl-7,8-dihydropteridine + Glycolaldehyde in the mitochondrion. dihydroneopterin aldolase, no gene assigned.
- 2-Amino-4-hydroxy-6-hydroxymethyl-7,8-dihydropteridine + 4-Aminobenzoate -> H2O + Dihydropteroate in the mitochondrion. dihydropteroate synthase, mitochondrial, no gene assigned.
- ATP + 2-Amino-4-hydroxy-6-hydroxymethyl-7,8-dihydropteridine -> H+ + AMP + 2-Amino-4-hydroxy-6-hydroxymethyl-7,8-dihydropteridine diphosphate in the mitochondrion. 2-amino-4-hydroxy-6-hydroxymethyldihydropteridine diphosphokinase, mitochondrial, no gene assigned.
- 2-Amino-4-hydroxy-6-hydroxymethyl-7,8-dihydropteridine diphosphate + 4-Aminobenzoate -> Diphosphate + Dihydropteroate in the mitochondrion. dihydropteroate synthase, mitochondrial (EC 2.5.1.15), no gene assigned.
- NADP + 5,10-Methylenetetrahydrofolate <-> NADPH + 5,10-Methenyltetrahydrofolate in the cytoplasm. methylenetetrahydrofolate dehydrogenase (NADP) (EC 1.5.1.5), no gene assigned.
- H2O + 5,10-Methenyltetrahydrofolate -> H+ + 5-Formyltetrahydrofolate in the cytoplasm. aminomethyltransferase, no gene assigned.
- ATP + 5-Formyltetrahydrofolate -> Phosphate + ADP + 5,10-Methenyltetrahydrofolate in the cytoplasm. 5-formethyltetrahydrofolate cyclo-ligase (EC 6.3.3.2), no gene assigned.
- NAD+ + 5,10-Methylenetetrahydrofolate <-> NADH + 5,10-Methenyltetrahydrofolate in the cytoplasm. methylenetetrahydrofolate dehydrogenase (NAD) (EC 1.5.1.15), no gene assigned.
- NADP + 5,10-Methylenetetrahydrofolate <-> NADPH + 5,10-Methenyltetrahydrofolate in the mitochondrion. methylenetetrahydrofolate dehydrogenase (NADP), mitochondrial (EC 1.5.1.5), no gene assigned.
- H2O + 5,10-Methenyltetrahydrofolate -> H+ + 5-Formyltetrahydrofolate in the mitochondrion. tetrahydrofolate aminomethyltransferase, mitochondrial (EC 2.1.2.10), no gene assigned.
- ATP + 5-Formyltetrahydrofolate -> Phosphate + ADP + 5,10-Methenyltetrahydrofolate in the mitochondrion. 5-formethyltetrahydrofolate cyclo-ligase, mitochondrial (EC 6.3.3.2), no gene assigned.
- H+ + NADPH + 5,10-Methylenetetrahydrofolate -> NADP + 5-Methyltetrahydrofolate in the cytoplasm. 5,10-methylenetetrahydrofolatereductase (NADPH) (EC 1.5.1.20), no gene assigned.

Subsystem: Folate Metabolism